One subsystem of ecModel_batch (SysBioChalmers/EnzymeConstrained_humanModels), a genome-scale metabolic model of Homo sapiens: 21240 reactions and 2308 genes (part 13 of 103).
The model file names no subsystems; reactions are grouped by the subsystem or pathway that their identifiers have in BiGG, VMH, KEGG or MetaCyc, so a group may be only a fragment of its pathway.

reaction | equation | compartment | EC | gene rule | PMID
(No5) | 0.000231481 prot_O14975 [extracellular] + pmet_HMR_0233 [cytosol] => 7-palmitoleic acid [cytosol] + ATP [cytosol] + CoA [cytosol] | several | - | SLC27A2 | -
(No6) | 0.000231481 prot_P33121 [extracellular] + pmet_HMR_0233 [cytosol] => 7-palmitoleic acid [cytosol] + ATP [cytosol] + CoA [cytosol] | several | - | ACSL1 | -
(No7) | 0.000231481 prot_Q9UKU0 [extracellular] + pmet_HMR_0233 [cytosol] => 7-palmitoleic acid [cytosol] + ATP [cytosol] + CoA [cytosol] | several | - | ACSL6 | -
(No8) | 0.000231481 prot_Q9ULC5 [extracellular] + pmet_HMR_0233 [cytosol] => 7-palmitoleic acid [cytosol] + ATP [cytosol] + CoA [cytosol] | several | - | ACSL5 | -
(No1) | 0.000231481 prot_O60488 [extracellular] + pmet_HMR_0237 [cytosol] => ATP [cytosol] + CoA [cytosol] + margaric acid [cytosol] | several | - | ACSL4 | -
(No2) | 0.000231481 prot_Q96GR2 [extracellular] + pmet_HMR_0237 [cytosol] => ATP [cytosol] + CoA [cytosol] + margaric acid [cytosol] | several | - | ACSBG1 | -
(No3) | 0.000231481 prot_O95573 [extracellular] + pmet_HMR_0237 [cytosol] => ATP [cytosol] + CoA [cytosol] + margaric acid [cytosol] | several | - | ACSL3 | -
(No4) | 0.000231481 prot_Q5FVE4 [extracellular] + pmet_HMR_0237 [cytosol] => ATP [cytosol] + CoA [cytosol] + margaric acid [cytosol] | several | - | ACSBG2 | -
(No5) | 0.000231481 prot_O14975 [extracellular] + pmet_HMR_0237 [cytosol] => ATP [cytosol] + CoA [cytosol] + margaric acid [cytosol] | several | - | SLC27A2 | -
(No6) | 0.000231481 prot_P33121 [extracellular] + pmet_HMR_0237 [cytosol] => ATP [cytosol] + CoA [cytosol] + margaric acid [cytosol] | several | - | ACSL1 | -
(No7) | 0.000231481 prot_Q9UKU0 [extracellular] + pmet_HMR_0237 [cytosol] => ATP [cytosol] + CoA [cytosol] + margaric acid [cytosol] | several | - | ACSL6 | -
(No8) | 0.000231481 prot_Q9ULC5 [extracellular] + pmet_HMR_0237 [cytosol] => ATP [cytosol] + CoA [cytosol] + margaric acid [cytosol] | several | - | ACSL5 | -
(No1) | 0.00957854 prot_O60488 [extracellular] + pmet_HMR_0241 [cytosol] => (10Z)-heptadecenoyl-CoA [cytosol] + AMP [cytosol] + PPi [cytosol] | several | - | ACSL4 | -
(No2) | 0.00957854 prot_Q96GR2 [extracellular] + pmet_HMR_0241 [cytosol] => (10Z)-heptadecenoyl-CoA [cytosol] + AMP [cytosol] + PPi [cytosol] | several | - | ACSBG1 | -
(No3) | 0.00957854 prot_O95573 [extracellular] + pmet_HMR_0241 [cytosol] => (10Z)-heptadecenoyl-CoA [cytosol] + AMP [cytosol] + PPi [cytosol] | several | - | ACSL3 | -
(No4) | 0.00957854 prot_Q5FVE4 [extracellular] + pmet_HMR_0241 [cytosol] => (10Z)-heptadecenoyl-CoA [cytosol] + AMP [cytosol] + PPi [cytosol] | several | - | ACSBG2 | -
(No5) | 0.00957854 prot_O14975 [extracellular] + pmet_HMR_0241 [cytosol] => (10Z)-heptadecenoyl-CoA [cytosol] + AMP [cytosol] + PPi [cytosol] | several | - | SLC27A2 | -
(No6) | 0.00957854 prot_P33121 [extracellular] + pmet_HMR_0241 [cytosol] => (10Z)-heptadecenoyl-CoA [cytosol] + AMP [cytosol] + PPi [cytosol] | several | - | ACSL1 | -
(No7) | 0.00957854 prot_Q9UKU0 [extracellular] + pmet_HMR_0241 [cytosol] => (10Z)-heptadecenoyl-CoA [cytosol] + AMP [cytosol] + PPi [cytosol] | several | - | ACSL6 | -
(No8) | 0.00957854 prot_Q9ULC5 [extracellular] + pmet_HMR_0241 [cytosol] => (10Z)-heptadecenoyl-CoA [cytosol] + AMP [cytosol] + PPi [cytosol] | several | - | ACSL5 | -
(No1) | 0.000231481 prot_O60488 [extracellular] + pmet_HMR_0245 [cytosol] => 9-heptadecylenic acid [cytosol] + ATP [cytosol] + CoA [cytosol] | several | - | ACSL4 | -
(No2) | 0.000231481 prot_Q96GR2 [extracellular] + pmet_HMR_0245 [cytosol] => 9-heptadecylenic acid [cytosol] + ATP [cytosol] + CoA [cytosol] | several | - | ACSBG1 | -
(No3) | 0.000231481 prot_O95573 [extracellular] + pmet_HMR_0245 [cytosol] => 9-heptadecylenic acid [cytosol] + ATP [cytosol] + CoA [cytosol] | several | - | ACSL3 | -
(No4) | 0.000231481 prot_Q5FVE4 [extracellular] + pmet_HMR_0245 [cytosol] => 9-heptadecylenic acid [cytosol] + ATP [cytosol] + CoA [cytosol] | several | - | ACSBG2 | -
(No5) | 0.000231481 prot_O14975 [extracellular] + pmet_HMR_0245 [cytosol] => 9-heptadecylenic acid [cytosol] + ATP [cytosol] + CoA [cytosol] | several | - | SLC27A2 | -
(No6) | 0.000231481 prot_P33121 [extracellular] + pmet_HMR_0245 [cytosol] => 9-heptadecylenic acid [cytosol] + ATP [cytosol] + CoA [cytosol] | several | - | ACSL1 | -
(No7) | 0.000231481 prot_Q9UKU0 [extracellular] + pmet_HMR_0245 [cytosol] => 9-heptadecylenic acid [cytosol] + ATP [cytosol] + CoA [cytosol] | several | - | ACSL6 | -
(No8) | 0.000231481 prot_Q9ULC5 [extracellular] + pmet_HMR_0245 [cytosol] => 9-heptadecylenic acid [cytosol] + ATP [cytosol] + CoA [cytosol] | several | - | ACSL5 | -
(No1) | 0.000231481 prot_O60488 [extracellular] + pmet_HMR_0249 [cytosol] => ATP [cytosol] + CoA [cytosol] + stearate [cytosol] | several | - | ACSL4 | -
(No2) | 0.000231481 prot_Q96GR2 [extracellular] + pmet_HMR_0249 [cytosol] => ATP [cytosol] + CoA [cytosol] + stearate [cytosol] | several | - | ACSBG1 | -
(No3) | pmet_HMR_0249 [cytosol] + 0.0146199 prot_P49753 [extracellular] => ATP [cytosol] + CoA [cytosol] + stearate [cytosol] | several | - | ACOT2 | -
(No4) | 0.000231481 prot_O95573 [extracellular] + pmet_HMR_0249 [cytosol] => ATP [cytosol] + CoA [cytosol] + stearate [cytosol] | several | - | ACSL3 | -
(No5) | 0.000231481 prot_Q5FVE4 [extracellular] + pmet_HMR_0249 [cytosol] => ATP [cytosol] + CoA [cytosol] + stearate [cytosol] | several | - | ACSBG2 | -
(No6) | 0.000231481 prot_O14975 [extracellular] + pmet_HMR_0249 [cytosol] => ATP [cytosol] + CoA [cytosol] + stearate [cytosol] | several | - | SLC27A2 | -
(No7) | 0.000231481 prot_P33121 [extracellular] + pmet_HMR_0249 [cytosol] => ATP [cytosol] + CoA [cytosol] + stearate [cytosol] | several | - | ACSL1 | -
(No8) | 0.000231481 prot_Q9UKU0 [extracellular] + pmet_HMR_0249 [cytosol] => ATP [cytosol] + CoA [cytosol] + stearate [cytosol] | several | - | ACSL6 | -
(No9) | pmet_HMR_0249 [cytosol] + 0.0146199 prot_Q8N9L9 [extracellular] => ATP [cytosol] + CoA [cytosol] + stearate [cytosol] | several | - | ACOT4 | -
(No10) | 0.000231481 prot_Q9ULC5 [extracellular] + pmet_HMR_0249 [cytosol] => ATP [cytosol] + CoA [cytosol] + stearate [cytosol] | several | - | ACSL5 | -
(No1) | 0.00957854 prot_O60488 [extracellular] + pmet_HMR_0255 [cytosol] => (13Z)-octadecenoyl-CoA [cytosol] + AMP [cytosol] + PPi [cytosol] | several | - | ACSL4 | -
(No2) | 0.00957854 prot_Q96GR2 [extracellular] + pmet_HMR_0255 [cytosol] => (13Z)-octadecenoyl-CoA [cytosol] + AMP [cytosol] + PPi [cytosol] | several | - | ACSBG1 | -
(No3) | 0.00957854 prot_O95573 [extracellular] + pmet_HMR_0255 [cytosol] => (13Z)-octadecenoyl-CoA [cytosol] + AMP [cytosol] + PPi [cytosol] | several | - | ACSL3 | -
(No4) | 0.00957854 prot_Q5FVE4 [extracellular] + pmet_HMR_0255 [cytosol] => (13Z)-octadecenoyl-CoA [cytosol] + AMP [cytosol] + PPi [cytosol] | several | - | ACSBG2 | -
(No5) | 0.00957854 prot_O14975 [extracellular] + pmet_HMR_0255 [cytosol] => (13Z)-octadecenoyl-CoA [cytosol] + AMP [cytosol] + PPi [cytosol] | several | - | SLC27A2 | -
(No6) | 0.00957854 prot_P33121 [extracellular] + pmet_HMR_0255 [cytosol] => (13Z)-octadecenoyl-CoA [cytosol] + AMP [cytosol] + PPi [cytosol] | several | - | ACSL1 | -
(No7) | 0.00957854 prot_Q9UKU0 [extracellular] + pmet_HMR_0255 [cytosol] => (13Z)-octadecenoyl-CoA [cytosol] + AMP [cytosol] + PPi [cytosol] | several | - | ACSL6 | -
(No8) | 0.00957854 prot_Q9ULC5 [extracellular] + pmet_HMR_0255 [cytosol] => (13Z)-octadecenoyl-CoA [cytosol] + AMP [cytosol] + PPi [cytosol] | several | - | ACSL5 | -
(No1) | 0.000231481 prot_O60488 [extracellular] + pmet_HMR_0259 [cytosol] => ATP [cytosol] + cis-vaccenic acid [cytosol] + CoA [cytosol] | several | - | ACSL4 | -
(No2) | 0.000231481 prot_Q96GR2 [extracellular] + pmet_HMR_0259 [cytosol] => ATP [cytosol] + cis-vaccenic acid [cytosol] + CoA [cytosol] | several | - | ACSBG1 | -
(No3) | 0.000231481 prot_O95573 [extracellular] + pmet_HMR_0259 [cytosol] => ATP [cytosol] + cis-vaccenic acid [cytosol] + CoA [cytosol] | several | - | ACSL3 | -
(No4) | 0.000231481 prot_Q5FVE4 [extracellular] + pmet_HMR_0259 [cytosol] => ATP [cytosol] + cis-vaccenic acid [cytosol] + CoA [cytosol] | several | - | ACSBG2 | -
(No5) | 0.000231481 prot_O14975 [extracellular] + pmet_HMR_0259 [cytosol] => ATP [cytosol] + cis-vaccenic acid [cytosol] + CoA [cytosol] | several | - | SLC27A2 | -
(No6) | 0.000231481 prot_P33121 [extracellular] + pmet_HMR_0259 [cytosol] => ATP [cytosol] + cis-vaccenic acid [cytosol] + CoA [cytosol] | several | - | ACSL1 | -
(No7) | 0.000231481 prot_Q9UKU0 [extracellular] + pmet_HMR_0259 [cytosol] => ATP [cytosol] + cis-vaccenic acid [cytosol] + CoA [cytosol] | several | - | ACSL6 | -
(No8) | 0.000231481 prot_Q9ULC5 [extracellular] + pmet_HMR_0259 [cytosol] => ATP [cytosol] + cis-vaccenic acid [cytosol] + CoA [cytosol] | several | - | ACSL5 | -
(No1) | 0.00957854 prot_O60488 [extracellular] + pmet_HMR_0263 [cytosol] => AMP [cytosol] + oleoyl-CoA [cytosol] + PPi [cytosol] | several | - | ACSL4 | -
(No2) | 0.00957854 prot_Q96GR2 [extracellular] + pmet_HMR_0263 [cytosol] => AMP [cytosol] + oleoyl-CoA [cytosol] + PPi [cytosol] | several | - | ACSBG1 | -
(No3) | 0.00957854 prot_O95573 [extracellular] + pmet_HMR_0263 [cytosol] => AMP [cytosol] + oleoyl-CoA [cytosol] + PPi [cytosol] | several | - | ACSL3 | -
(No4) | 0.00957854 prot_Q5FVE4 [extracellular] + pmet_HMR_0263 [cytosol] => AMP [cytosol] + oleoyl-CoA [cytosol] + PPi [cytosol] | several | - | ACSBG2 | -
(No5) | 0.00957854 prot_O14975 [extracellular] + pmet_HMR_0263 [cytosol] => AMP [cytosol] + oleoyl-CoA [cytosol] + PPi [cytosol] | several | - | SLC27A2 | -
(No6) | 0.00957854 prot_P33121 [extracellular] + pmet_HMR_0263 [cytosol] => AMP [cytosol] + oleoyl-CoA [cytosol] + PPi [cytosol] | several | - | ACSL1 | -
(No7) | 0.00957854 prot_Q9UKU0 [extracellular] + pmet_HMR_0263 [cytosol] => AMP [cytosol] + oleoyl-CoA [cytosol] + PPi [cytosol] | several | - | ACSL6 | -
(No8) | 0.00957854 prot_Q9ULC5 [extracellular] + pmet_HMR_0263 [cytosol] => AMP [cytosol] + oleoyl-CoA [cytosol] + PPi [cytosol] | several | - | ACSL5 | -
(No1) | 0.000231481 prot_O60488 [extracellular] + pmet_HMR_0267 [cytosol] => ATP [cytosol] + CoA [cytosol] + elaidate [cytosol] | several | - | ACSL4 | -
(No2) | 0.000231481 prot_Q96GR2 [extracellular] + pmet_HMR_0267 [cytosol] => ATP [cytosol] + CoA [cytosol] + elaidate [cytosol] | several | - | ACSBG1 | -
(No3) | 0.000231481 prot_O95573 [extracellular] + pmet_HMR_0267 [cytosol] => ATP [cytosol] + CoA [cytosol] + elaidate [cytosol] | several | - | ACSL3 | -
(No4) | 0.000231481 prot_Q5FVE4 [extracellular] + pmet_HMR_0267 [cytosol] => ATP [cytosol] + CoA [cytosol] + elaidate [cytosol] | several | - | ACSBG2 | -
(No5) | 0.000231481 prot_O14975 [extracellular] + pmet_HMR_0267 [cytosol] => ATP [cytosol] + CoA [cytosol] + elaidate [cytosol] | several | - | SLC27A2 | -
(No6) | 0.000231481 prot_P33121 [extracellular] + pmet_HMR_0267 [cytosol] => ATP [cytosol] + CoA [cytosol] + elaidate [cytosol] | several | - | ACSL1 | -
(No7) | 0.000231481 prot_Q9UKU0 [extracellular] + pmet_HMR_0267 [cytosol] => ATP [cytosol] + CoA [cytosol] + elaidate [cytosol] | several | - | ACSL6 | -
(No8) | 0.000231481 prot_Q9ULC5 [extracellular] + pmet_HMR_0267 [cytosol] => ATP [cytosol] + CoA [cytosol] + elaidate [cytosol] | several | - | ACSL5 | -
(No1) | 0.000231481 prot_O60488 [extracellular] + pmet_HMR_0271 [cytosol] => (7Z)-octadecenoic acid [cytosol] + ATP [cytosol] + CoA [cytosol] | several | - | ACSL4 | -
(No2) | 0.000231481 prot_Q96GR2 [extracellular] + pmet_HMR_0271 [cytosol] => (7Z)-octadecenoic acid [cytosol] + ATP [cytosol] + CoA [cytosol] | several | - | ACSBG1 | -
(No3) | 0.000231481 prot_O95573 [extracellular] + pmet_HMR_0271 [cytosol] => (7Z)-octadecenoic acid [cytosol] + ATP [cytosol] + CoA [cytosol] | several | - | ACSL3 | -
(No4) | 0.000231481 prot_Q5FVE4 [extracellular] + pmet_HMR_0271 [cytosol] => (7Z)-octadecenoic acid [cytosol] + ATP [cytosol] + CoA [cytosol] | several | - | ACSBG2 | -
(No5) | 0.000231481 prot_O14975 [extracellular] + pmet_HMR_0271 [cytosol] => (7Z)-octadecenoic acid [cytosol] + ATP [cytosol] + CoA [cytosol] | several | - | SLC27A2 | -
(No6) | 0.000231481 prot_P33121 [extracellular] + pmet_HMR_0271 [cytosol] => (7Z)-octadecenoic acid [cytosol] + ATP [cytosol] + CoA [cytosol] | several | - | ACSL1 | -
(No7) | 0.000231481 prot_Q9UKU0 [extracellular] + pmet_HMR_0271 [cytosol] => (7Z)-octadecenoic acid [cytosol] + ATP [cytosol] + CoA [cytosol] | several | - | ACSL6 | -
(No8) | 0.000231481 prot_Q9ULC5 [extracellular] + pmet_HMR_0271 [cytosol] => (7Z)-octadecenoic acid [cytosol] + ATP [cytosol] + CoA [cytosol] | several | - | ACSL5 | -
(No1) | 0.00957854 prot_O60488 [extracellular] + pmet_HMR_0275 [cytosol] => (6Z,9Z)-octadecadienoyl-CoA [cytosol] + AMP [cytosol] + PPi [cytosol] | several | - | ACSL4 | -
(No2) | 0.00957854 prot_Q96GR2 [extracellular] + pmet_HMR_0275 [cytosol] => (6Z,9Z)-octadecadienoyl-CoA [cytosol] + AMP [cytosol] + PPi [cytosol] | several | - | ACSBG1 | -
(No3) | 0.00957854 prot_O95573 [extracellular] + pmet_HMR_0275 [cytosol] => (6Z,9Z)-octadecadienoyl-CoA [cytosol] + AMP [cytosol] + PPi [cytosol] | several | - | ACSL3 | -
(No4) | 0.00957854 prot_Q5FVE4 [extracellular] + pmet_HMR_0275 [cytosol] => (6Z,9Z)-octadecadienoyl-CoA [cytosol] + AMP [cytosol] + PPi [cytosol] | several | - | ACSBG2 | -
(No5) | 0.00957854 prot_O14975 [extracellular] + pmet_HMR_0275 [cytosol] => (6Z,9Z)-octadecadienoyl-CoA [cytosol] + AMP [cytosol] + PPi [cytosol] | several | - | SLC27A2 | -
(No6) | 0.00957854 prot_P33121 [extracellular] + pmet_HMR_0275 [cytosol] => (6Z,9Z)-octadecadienoyl-CoA [cytosol] + AMP [cytosol] + PPi [cytosol] | several | - | ACSL1 | -
(No7) | 0.00957854 prot_Q9UKU0 [extracellular] + pmet_HMR_0275 [cytosol] => (6Z,9Z)-octadecadienoyl-CoA [cytosol] + AMP [cytosol] + PPi [cytosol] | several | - | ACSL6 | -
(No8) | 0.00957854 prot_Q9ULC5 [extracellular] + pmet_HMR_0275 [cytosol] => (6Z,9Z)-octadecadienoyl-CoA [cytosol] + AMP [cytosol] + PPi [cytosol] | several | - | ACSL5 | -
(No1) | 0.000231481 prot_O60488 [extracellular] + pmet_HMR_0279 [cytosol] => ATP [cytosol] + CoA [cytosol] + nonadecylic acid [cytosol] | several | - | ACSL4 | -
(No2) | 0.000231481 prot_Q96GR2 [extracellular] + pmet_HMR_0279 [cytosol] => ATP [cytosol] + CoA [cytosol] + nonadecylic acid [cytosol] | several | - | ACSBG1 | -
(No3) | 0.000231481 prot_O95573 [extracellular] + pmet_HMR_0279 [cytosol] => ATP [cytosol] + CoA [cytosol] + nonadecylic acid [cytosol] | several | - | ACSL3 | -
(No4) | 0.000231481 prot_Q5FVE4 [extracellular] + pmet_HMR_0279 [cytosol] => ATP [cytosol] + CoA [cytosol] + nonadecylic acid [cytosol] | several | - | ACSBG2 | -
(No5) | 0.000231481 prot_O14975 [extracellular] + pmet_HMR_0279 [cytosol] => ATP [cytosol] + CoA [cytosol] + nonadecylic acid [cytosol] | several | - | SLC27A2 | -
(No6) | 0.000231481 prot_P33121 [extracellular] + pmet_HMR_0279 [cytosol] => ATP [cytosol] + CoA [cytosol] + nonadecylic acid [cytosol] | several | - | ACSL1 | -
(No7) | 0.000231481 prot_Q9UKU0 [extracellular] + pmet_HMR_0279 [cytosol] => ATP [cytosol] + CoA [cytosol] + nonadecylic acid [cytosol] | several | - | ACSL6 | -
(No8) | 0.000231481 prot_Q9ULC5 [extracellular] + pmet_HMR_0279 [cytosol] => ATP [cytosol] + CoA [cytosol] + nonadecylic acid [cytosol] | several | - | ACSL5 | -
(No1) | 0.000231481 prot_O60488 [extracellular] + pmet_HMR_0283 [cytosol] => ATP [cytosol] + CoA [cytosol] + eicosanoate [cytosol] | several | - | ACSL4 | -
(No2) | 0.000231481 prot_Q96GR2 [extracellular] + pmet_HMR_0283 [cytosol] => ATP [cytosol] + CoA [cytosol] + eicosanoate [cytosol] | several | - | ACSBG1 | -
(No3) | 0.000231481 prot_O95573 [extracellular] + pmet_HMR_0283 [cytosol] => ATP [cytosol] + CoA [cytosol] + eicosanoate [cytosol] | several | - | ACSL3 | -
(No4) | 0.000231481 prot_Q5FVE4 [extracellular] + pmet_HMR_0283 [cytosol] => ATP [cytosol] + CoA [cytosol] + eicosanoate [cytosol] | several | - | ACSBG2 | -
(No5) | 0.000231481 prot_O14975 [extracellular] + pmet_HMR_0283 [cytosol] => ATP [cytosol] + CoA [cytosol] + eicosanoate [cytosol] | several | - | SLC27A2 | -
(No6) | 0.000231481 prot_P33121 [extracellular] + pmet_HMR_0283 [cytosol] => ATP [cytosol] + CoA [cytosol] + eicosanoate [cytosol] | several | - | ACSL1 | -
(No7) | 0.000231481 prot_Q9UKU0 [extracellular] + pmet_HMR_0283 [cytosol] => ATP [cytosol] + CoA [cytosol] + eicosanoate [cytosol] | several | - | ACSL6 | -
(No8) | 0.000231481 prot_Q9ULC5 [extracellular] + pmet_HMR_0283 [cytosol] => ATP [cytosol] + CoA [cytosol] + eicosanoate [cytosol] | several | - | ACSL5 | -
(No1) | 0.00957854 prot_O60488 [extracellular] + pmet_HMR_0289 [cytosol] => (13Z)-eicosenoyl-CoA [cytosol] + AMP [cytosol] + PPi [cytosol] | several | - | ACSL4 | -
(No2) | 0.00957854 prot_Q96GR2 [extracellular] + pmet_HMR_0289 [cytosol] => (13Z)-eicosenoyl-CoA [cytosol] + AMP [cytosol] + PPi [cytosol] | several | - | ACSBG1 | -
(No3) | 0.00957854 prot_O95573 [extracellular] + pmet_HMR_0289 [cytosol] => (13Z)-eicosenoyl-CoA [cytosol] + AMP [cytosol] + PPi [cytosol] | several | - | ACSL3 | -
(No4) | 0.00957854 prot_Q5FVE4 [extracellular] + pmet_HMR_0289 [cytosol] => (13Z)-eicosenoyl-CoA [cytosol] + AMP [cytosol] + PPi [cytosol] | several | - | ACSBG2 | -
(No5) | 0.00957854 prot_O14975 [extracellular] + pmet_HMR_0289 [cytosol] => (13Z)-eicosenoyl-CoA [cytosol] + AMP [cytosol] + PPi [cytosol] | several | - | SLC27A2 | -
(No6) | 0.00957854 prot_P33121 [extracellular] + pmet_HMR_0289 [cytosol] => (13Z)-eicosenoyl-CoA [cytosol] + AMP [cytosol] + PPi [cytosol] | several | - | ACSL1 | -
(No7) | 0.00957854 prot_Q9UKU0 [extracellular] + pmet_HMR_0289 [cytosol] => (13Z)-eicosenoyl-CoA [cytosol] + AMP [cytosol] + PPi [cytosol] | several | - | ACSL6 | -
(No8) | 0.00957854 prot_Q9ULC5 [extracellular] + pmet_HMR_0289 [cytosol] => (13Z)-eicosenoyl-CoA [cytosol] + AMP [cytosol] + PPi [cytosol] | several | - | ACSL5 | -
(No1) | 0.000231481 prot_O60488 [extracellular] + pmet_HMR_0293 [cytosol] => ATP [cytosol] + cis-gondoic acid [cytosol] + CoA [cytosol] | several | - | ACSL4 | -
(No2) | 0.000231481 prot_Q96GR2 [extracellular] + pmet_HMR_0293 [cytosol] => ATP [cytosol] + cis-gondoic acid [cytosol] + CoA [cytosol] | several | - | ACSBG1 | -
(No3) | 0.000231481 prot_O95573 [extracellular] + pmet_HMR_0293 [cytosol] => ATP [cytosol] + cis-gondoic acid [cytosol] + CoA [cytosol] | several | - | ACSL3 | -
(No4) | 0.000231481 prot_Q5FVE4 [extracellular] + pmet_HMR_0293 [cytosol] => ATP [cytosol] + cis-gondoic acid [cytosol] + CoA [cytosol] | several | - | ACSBG2 | -
(No5) | 0.000231481 prot_O14975 [extracellular] + pmet_HMR_0293 [cytosol] => ATP [cytosol] + cis-gondoic acid [cytosol] + CoA [cytosol] | several | - | SLC27A2 | -
(No6) | 0.000231481 prot_P33121 [extracellular] + pmet_HMR_0293 [cytosol] => ATP [cytosol] + cis-gondoic acid [cytosol] + CoA [cytosol] | several | - | ACSL1 | -
(No7) | 0.000231481 prot_Q9UKU0 [extracellular] + pmet_HMR_0293 [cytosol] => ATP [cytosol] + cis-gondoic acid [cytosol] + CoA [cytosol] | several | - | ACSL6 | -
(No8) | 0.000231481 prot_Q9ULC5 [extracellular] + pmet_HMR_0293 [cytosol] => ATP [cytosol] + cis-gondoic acid [cytosol] + CoA [cytosol] | several | - | ACSL5 | -
(No1) | 0.00957854 prot_O60488 [extracellular] + pmet_HMR_0297 [cytosol] => 9-eicosenoyl-CoA [cytosol] + AMP [cytosol] + PPi [cytosol] | several | - | ACSL4 | -
(No2) | 0.00957854 prot_Q96GR2 [extracellular] + pmet_HMR_0297 [cytosol] => 9-eicosenoyl-CoA [cytosol] + AMP [cytosol] + PPi [cytosol] | several | - | ACSBG1 | -
(No3) | 0.00957854 prot_O95573 [extracellular] + pmet_HMR_0297 [cytosol] => 9-eicosenoyl-CoA [cytosol] + AMP [cytosol] + PPi [cytosol] | several | - | ACSL3 | -
(No4) | 0.00957854 prot_Q5FVE4 [extracellular] + pmet_HMR_0297 [cytosol] => 9-eicosenoyl-CoA [cytosol] + AMP [cytosol] + PPi [cytosol] | several | - | ACSBG2 | -
(No5) | 0.00957854 prot_O14975 [extracellular] + pmet_HMR_0297 [cytosol] => 9-eicosenoyl-CoA [cytosol] + AMP [cytosol] + PPi [cytosol] | several | - | SLC27A2 | -
(No6) | 0.00957854 prot_P33121 [extracellular] + pmet_HMR_0297 [cytosol] => 9-eicosenoyl-CoA [cytosol] + AMP [cytosol] + PPi [cytosol] | several | - | ACSL1 | -
(No7) | 0.00957854 prot_Q9UKU0 [extracellular] + pmet_HMR_0297 [cytosol] => 9-eicosenoyl-CoA [cytosol] + AMP [cytosol] + PPi [cytosol] | several | - | ACSL6 | -
(No8) | 0.00957854 prot_Q9ULC5 [extracellular] + pmet_HMR_0297 [cytosol] => 9-eicosenoyl-CoA [cytosol] + AMP [cytosol] + PPi [cytosol] | several | - | ACSL5 | -
(No1) | 0.000231481 prot_O60488 [extracellular] + pmet_HMR_0301 [cytosol] => 8,11-eicosadienoic acid [cytosol] + ATP [cytosol] + CoA [cytosol] | several | - | ACSL4 | -
(No2) | 0.000231481 prot_Q96GR2 [extracellular] + pmet_HMR_0301 [cytosol] => 8,11-eicosadienoic acid [cytosol] + ATP [cytosol] + CoA [cytosol] | several | - | ACSBG1 | -
(No3) | 0.000231481 prot_O95573 [extracellular] + pmet_HMR_0301 [cytosol] => 8,11-eicosadienoic acid [cytosol] + ATP [cytosol] + CoA [cytosol] | several | - | ACSL3 | -
(No4) | 0.000231481 prot_Q5FVE4 [extracellular] + pmet_HMR_0301 [cytosol] => 8,11-eicosadienoic acid [cytosol] + ATP [cytosol] + CoA [cytosol] | several | - | ACSBG2 | -
(No5) | 0.000231481 prot_O14975 [extracellular] + pmet_HMR_0301 [cytosol] => 8,11-eicosadienoic acid [cytosol] + ATP [cytosol] + CoA [cytosol] | several | - | SLC27A2 | -
(No6) | 0.000231481 prot_P33121 [extracellular] + pmet_HMR_0301 [cytosol] => 8,11-eicosadienoic acid [cytosol] + ATP [cytosol] + CoA [cytosol] | several | - | ACSL1 | -
(No7) | 0.000231481 prot_Q9UKU0 [extracellular] + pmet_HMR_0301 [cytosol] => 8,11-eicosadienoic acid [cytosol] + ATP [cytosol] + CoA [cytosol] | several | - | ACSL6 | -
(No8) | 0.000231481 prot_Q9ULC5 [extracellular] + pmet_HMR_0301 [cytosol] => 8,11-eicosadienoic acid [cytosol] + ATP [cytosol] + CoA [cytosol] | several | - | ACSL5 | -
(No1) | 0.000231481 prot_O60488 [extracellular] + pmet_HMR_0305 [cytosol] => ATP [cytosol] + CoA [cytosol] + mead acid [cytosol] | several | - | ACSL4 | -
(No2) | 0.000231481 prot_Q96GR2 [extracellular] + pmet_HMR_0305 [cytosol] => ATP [cytosol] + CoA [cytosol] + mead acid [cytosol] | several | - | ACSBG1 | -
(No3) | 0.000231481 prot_O95573 [extracellular] + pmet_HMR_0305 [cytosol] => ATP [cytosol] + CoA [cytosol] + mead acid [cytosol] | several | - | ACSL3 | -
(No4) | 0.000231481 prot_Q5FVE4 [extracellular] + pmet_HMR_0305 [cytosol] => ATP [cytosol] + CoA [cytosol] + mead acid [cytosol] | several | - | ACSBG2 | -
(No5) | 0.000231481 prot_O14975 [extracellular] + pmet_HMR_0305 [cytosol] => ATP [cytosol] + CoA [cytosol] + mead acid [cytosol] | several | - | SLC27A2 | -
(No6) | 0.000231481 prot_P33121 [extracellular] + pmet_HMR_0305 [cytosol] => ATP [cytosol] + CoA [cytosol] + mead acid [cytosol] | several | - | ACSL1 | -
(No7) | 0.000231481 prot_Q9UKU0 [extracellular] + pmet_HMR_0305 [cytosol] => ATP [cytosol] + CoA [cytosol] + mead acid [cytosol] | several | - | ACSL6 | -
(No8) | 0.000231481 prot_Q9ULC5 [extracellular] + pmet_HMR_0305 [cytosol] => ATP [cytosol] + CoA [cytosol] + mead acid [cytosol] | several | - | ACSL5 | -
(No1) | 0.000231481 prot_O60488 [extracellular] + pmet_HMR_0309 [cytosol] => ATP [cytosol] + CoA [cytosol] + henicosanoic acid [cytosol] | several | - | ACSL4 | -
(No2) | 0.000231481 prot_Q96GR2 [extracellular] + pmet_HMR_0309 [cytosol] => ATP [cytosol] + CoA [cytosol] + henicosanoic acid [cytosol] | several | - | ACSBG1 | -
(No3) | 0.000231481 prot_O95573 [extracellular] + pmet_HMR_0309 [cytosol] => ATP [cytosol] + CoA [cytosol] + henicosanoic acid [cytosol] | several | - | ACSL3 | -
(No4) | 0.000231481 prot_Q5FVE4 [extracellular] + pmet_HMR_0309 [cytosol] => ATP [cytosol] + CoA [cytosol] + henicosanoic acid [cytosol] | several | - | ACSBG2 | -
(No5) | 0.000231481 prot_O14975 [extracellular] + pmet_HMR_0309 [cytosol] => ATP [cytosol] + CoA [cytosol] + henicosanoic acid [cytosol] | several | - | SLC27A2 | -
(No6) | 0.000231481 prot_P33121 [extracellular] + pmet_HMR_0309 [cytosol] => ATP [cytosol] + CoA [cytosol] + henicosanoic acid [cytosol] | several | - | ACSL1 | -
(No7) | 0.000231481 prot_Q9UKU0 [extracellular] + pmet_HMR_0309 [cytosol] => ATP [cytosol] + CoA [cytosol] + henicosanoic acid [cytosol] | several | - | ACSL6 | -
(No8) | 0.000231481 prot_Q9ULC5 [extracellular] + pmet_HMR_0309 [cytosol] => ATP [cytosol] + CoA [cytosol] + henicosanoic acid [cytosol] | several | - | ACSL5 | -
(No1) | 0.000231481 prot_O60488 [extracellular] + pmet_HMR_0313 [cytosol] => ATP [cytosol] + behenic acid [cytosol] + CoA [cytosol] | several | - | ACSL4 | -
(No2) | 0.000231481 prot_Q96GR2 [extracellular] + pmet_HMR_0313 [cytosol] => ATP [cytosol] + behenic acid [cytosol] + CoA [cytosol] | several | - | ACSBG1 | -
(No3) | 0.000231481 prot_O95573 [extracellular] + pmet_HMR_0313 [cytosol] => ATP [cytosol] + behenic acid [cytosol] + CoA [cytosol] | several | - | ACSL3 | -
(No4) | 0.000231481 prot_Q5FVE4 [extracellular] + pmet_HMR_0313 [cytosol] => ATP [cytosol] + behenic acid [cytosol] + CoA [cytosol] | several | - | ACSBG2 | -
(No5) | 0.000231481 prot_O14975 [extracellular] + pmet_HMR_0313 [cytosol] => ATP [cytosol] + behenic acid [cytosol] + CoA [cytosol] | several | - | SLC27A2 | -
(No6) | 0.000231481 prot_P33121 [extracellular] + pmet_HMR_0313 [cytosol] => ATP [cytosol] + behenic acid [cytosol] + CoA [cytosol] | several | - | ACSL1 | -
(No7) | 0.000231481 prot_Q9UKU0 [extracellular] + pmet_HMR_0313 [cytosol] => ATP [cytosol] + behenic acid [cytosol] + CoA [cytosol] | several | - | ACSL6 | -
(No8) | 0.000231481 prot_Q9ULC5 [extracellular] + pmet_HMR_0313 [cytosol] => ATP [cytosol] + behenic acid [cytosol] + CoA [cytosol] | several | - | ACSL5 | -
(No1) | 0.000231481 prot_O60488 [extracellular] + pmet_HMR_0319 [cytosol] => ATP [cytosol] + cis-erucic acid [cytosol] + CoA [cytosol] | several | - | ACSL4 | -
(No2) | 0.000231481 prot_Q96GR2 [extracellular] + pmet_HMR_0319 [cytosol] => ATP [cytosol] + cis-erucic acid [cytosol] + CoA [cytosol] | several | - | ACSBG1 | -
(No3) | 0.000231481 prot_O95573 [extracellular] + pmet_HMR_0319 [cytosol] => ATP [cytosol] + cis-erucic acid [cytosol] + CoA [cytosol] | several | - | ACSL3 | -
(No4) | 0.000231481 prot_Q5FVE4 [extracellular] + pmet_HMR_0319 [cytosol] => ATP [cytosol] + cis-erucic acid [cytosol] + CoA [cytosol] | several | - | ACSBG2 | -
(No5) | 0.000231481 prot_O14975 [extracellular] + pmet_HMR_0319 [cytosol] => ATP [cytosol] + cis-erucic acid [cytosol] + CoA [cytosol] | several | - | SLC27A2 | -
(No6) | 0.000231481 prot_P33121 [extracellular] + pmet_HMR_0319 [cytosol] => ATP [cytosol] + cis-erucic acid [cytosol] + CoA [cytosol] | several | - | ACSL1 | -
(No7) | 0.000231481 prot_Q9UKU0 [extracellular] + pmet_HMR_0319 [cytosol] => ATP [cytosol] + cis-erucic acid [cytosol] + CoA [cytosol] | several | - | ACSL6 | -
(No8) | 0.000231481 prot_Q9ULC5 [extracellular] + pmet_HMR_0319 [cytosol] => ATP [cytosol] + cis-erucic acid [cytosol] + CoA [cytosol] | several | - | ACSL5 | -
(No1) | 0.000231481 prot_O60488 [extracellular] + pmet_HMR_0323 [cytosol] => ATP [cytosol] + cis-cetoleic acid [cytosol] + CoA [cytosol] | several | - | ACSL4 | -
(No2) | 0.000231481 prot_Q96GR2 [extracellular] + pmet_HMR_0323 [cytosol] => ATP [cytosol] + cis-cetoleic acid [cytosol] + CoA [cytosol] | several | - | ACSBG1 | -
(No3) | 0.000231481 prot_O95573 [extracellular] + pmet_HMR_0323 [cytosol] => ATP [cytosol] + cis-cetoleic acid [cytosol] + CoA [cytosol] | several | - | ACSL3 | -
(No4) | 0.000231481 prot_Q5FVE4 [extracellular] + pmet_HMR_0323 [cytosol] => ATP [cytosol] + cis-cetoleic acid [cytosol] + CoA [cytosol] | several | - | ACSBG2 | -
(No5) | 0.000231481 prot_O14975 [extracellular] + pmet_HMR_0323 [cytosol] => ATP [cytosol] + cis-cetoleic acid [cytosol] + CoA [cytosol] | several | - | SLC27A2 | -
(No6) | 0.000231481 prot_P33121 [extracellular] + pmet_HMR_0323 [cytosol] => ATP [cytosol] + cis-cetoleic acid [cytosol] + CoA [cytosol] | several | - | ACSL1 | -
(No7) | 0.000231481 prot_Q9UKU0 [extracellular] + pmet_HMR_0323 [cytosol] => ATP [cytosol] + cis-cetoleic acid [cytosol] + CoA [cytosol] | several | - | ACSL6 | -
(No8) | 0.000231481 prot_Q9ULC5 [extracellular] + pmet_HMR_0323 [cytosol] => ATP [cytosol] + cis-cetoleic acid [cytosol] + CoA [cytosol] | several | - | ACSL5 | -
(No1) | 0.000231481 prot_O60488 [extracellular] + pmet_HMR_0327 [cytosol] => ATP [cytosol] + CoA [cytosol] + tricosanoic acid [cytosol] | several | - | ACSL4 | -
(No2) | 0.000231481 prot_Q96GR2 [extracellular] + pmet_HMR_0327 [cytosol] => ATP [cytosol] + CoA [cytosol] + tricosanoic acid [cytosol] | several | - | ACSBG1 | -
(No3) | 0.000231481 prot_O95573 [extracellular] + pmet_HMR_0327 [cytosol] => ATP [cytosol] + CoA [cytosol] + tricosanoic acid [cytosol] | several | - | ACSL3 | -
(No4) | 0.000231481 prot_Q5FVE4 [extracellular] + pmet_HMR_0327 [cytosol] => ATP [cytosol] + CoA [cytosol] + tricosanoic acid [cytosol] | several | - | ACSBG2 | -
(No5) | 0.000231481 prot_O14975 [extracellular] + pmet_HMR_0327 [cytosol] => ATP [cytosol] + CoA [cytosol] + tricosanoic acid [cytosol] | several | - | SLC27A2 | -
(No6) | 0.000231481 prot_P33121 [extracellular] + pmet_HMR_0327 [cytosol] => ATP [cytosol] + CoA [cytosol] + tricosanoic acid [cytosol] | several | - | ACSL1 | -
(No7) | 0.000231481 prot_Q9UKU0 [extracellular] + pmet_HMR_0327 [cytosol] => ATP [cytosol] + CoA [cytosol] + tricosanoic acid [cytosol] | several | - | ACSL6 | -
(No8) | 0.000231481 prot_Q9ULC5 [extracellular] + pmet_HMR_0327 [cytosol] => ATP [cytosol] + CoA [cytosol] + tricosanoic acid [cytosol] | several | - | ACSL5 | -
(No1) | 0.000231481 prot_O60488 [extracellular] + pmet_HMR_0331 [cytosol] => ATP [cytosol] + CoA [cytosol] + lignocerate [cytosol] | several | - | ACSL4 | -
(No2) | 0.000231481 prot_Q96GR2 [extracellular] + pmet_HMR_0331 [cytosol] => ATP [cytosol] + CoA [cytosol] + lignocerate [cytosol] | several | - | ACSBG1 | -
(No3) | 0.000231481 prot_O95573 [extracellular] + pmet_HMR_0331 [cytosol] => ATP [cytosol] + CoA [cytosol] + lignocerate [cytosol] | several | - | ACSL3 | -
(No4) | 0.000231481 prot_Q5FVE4 [extracellular] + pmet_HMR_0331 [cytosol] => ATP [cytosol] + CoA [cytosol] + lignocerate [cytosol] | several | - | ACSBG2 | -
(No5) | 0.000231481 prot_O14975 [extracellular] + pmet_HMR_0331 [cytosol] => ATP [cytosol] + CoA [cytosol] + lignocerate [cytosol] | several | - | SLC27A2 | -
(No6) | 0.000231481 prot_P33121 [extracellular] + pmet_HMR_0331 [cytosol] => ATP [cytosol] + CoA [cytosol] + lignocerate [cytosol] | several | - | ACSL1 | -
(No7) | 0.000231481 prot_Q9UKU0 [extracellular] + pmet_HMR_0331 [cytosol] => ATP [cytosol] + CoA [cytosol] + lignocerate [cytosol] | several | - | ACSL6 | -
(No8) | 0.000231481 prot_Q9ULC5 [extracellular] + pmet_HMR_0331 [cytosol] => ATP [cytosol] + CoA [cytosol] + lignocerate [cytosol] | several | - | ACSL5 | -
(No1) | 0.000231481 prot_O60488 [extracellular] + pmet_HMR_0337 [cytosol] => ATP [cytosol] + CoA [cytosol] + nervonic acid [cytosol] | several | - | ACSL4 | -
(No2) | 0.000231481 prot_Q96GR2 [extracellular] + pmet_HMR_0337 [cytosol] => ATP [cytosol] + CoA [cytosol] + nervonic acid [cytosol] | several | - | ACSBG1 | -
(No3) | 0.000231481 prot_O95573 [extracellular] + pmet_HMR_0337 [cytosol] => ATP [cytosol] + CoA [cytosol] + nervonic acid [cytosol] | several | - | ACSL3 | -
(No4) | 0.000231481 prot_Q5FVE4 [extracellular] + pmet_HMR_0337 [cytosol] => ATP [cytosol] + CoA [cytosol] + nervonic acid [cytosol] | several | - | ACSBG2 | -
(No5) | 0.000231481 prot_O14975 [extracellular] + pmet_HMR_0337 [cytosol] => ATP [cytosol] + CoA [cytosol] + nervonic acid [cytosol] | several | - | SLC27A2 | -
(No6) | 0.000231481 prot_P33121 [extracellular] + pmet_HMR_0337 [cytosol] => ATP [cytosol] + CoA [cytosol] + nervonic acid [cytosol] | several | - | ACSL1 | -
(No7) | 0.000231481 prot_Q9UKU0 [extracellular] + pmet_HMR_0337 [cytosol] => ATP [cytosol] + CoA [cytosol] + nervonic acid [cytosol] | several | - | ACSL6 | -
(No8) | 0.000231481 prot_Q9ULC5 [extracellular] + pmet_HMR_0337 [cytosol] => ATP [cytosol] + CoA [cytosol] + nervonic acid [cytosol] | several | - | ACSL5 | -
(No1) | 0.000231481 prot_O60488 [extracellular] + pmet_HMR_0341 [cytosol] => ATP [cytosol] + cerotic acid [cytosol] + CoA [cytosol] | several | - | ACSL4 | -
(No2) | 0.000231481 prot_Q96GR2 [extracellular] + pmet_HMR_0341 [cytosol] => ATP [cytosol] + cerotic acid [cytosol] + CoA [cytosol] | several | - | ACSBG1 | -
(No3) | 0.000231481 prot_O95573 [extracellular] + pmet_HMR_0341 [cytosol] => ATP [cytosol] + cerotic acid [cytosol] + CoA [cytosol] | several | - | ACSL3 | -
(No4) | 0.000231481 prot_Q5FVE4 [extracellular] + pmet_HMR_0341 [cytosol] => ATP [cytosol] + cerotic acid [cytosol] + CoA [cytosol] | several | - | ACSBG2 | -
(No5) | 0.000231481 prot_O14975 [extracellular] + pmet_HMR_0341 [cytosol] => ATP [cytosol] + cerotic acid [cytosol] + CoA [cytosol] | several | - | SLC27A2 | -
(No6) | 0.000231481 prot_P33121 [extracellular] + pmet_HMR_0341 [cytosol] => ATP [cytosol] + cerotic acid [cytosol] + CoA [cytosol] | several | - | ACSL1 | -
(No7) | 0.000231481 prot_Q9UKU0 [extracellular] + pmet_HMR_0341 [cytosol] => ATP [cytosol] + cerotic acid [cytosol] + CoA [cytosol] | several | - | ACSL6 | -
(No8) | 0.000231481 prot_Q9ULC5 [extracellular] + pmet_HMR_0341 [cytosol] => ATP [cytosol] + cerotic acid [cytosol] + CoA [cytosol] | several | - | ACSL5 | -
(No1) | 0.000231481 prot_O60488 [extracellular] + pmet_HMR_0345 [cytosol] => ATP [cytosol] + CoA [cytosol] + ximenic acid [cytosol] | several | - | ACSL4 | -
(No2) | 0.000231481 prot_Q96GR2 [extracellular] + pmet_HMR_0345 [cytosol] => ATP [cytosol] + CoA [cytosol] + ximenic acid [cytosol] | several | - | ACSBG1 | -
(No3) | 0.000231481 prot_O95573 [extracellular] + pmet_HMR_0345 [cytosol] => ATP [cytosol] + CoA [cytosol] + ximenic acid [cytosol] | several | - | ACSL3 | -
(No4) | 0.000231481 prot_Q5FVE4 [extracellular] + pmet_HMR_0345 [cytosol] => ATP [cytosol] + CoA [cytosol] + ximenic acid [cytosol] | several | - | ACSBG2 | -
(No5) | 0.000231481 prot_O14975 [extracellular] + pmet_HMR_0345 [cytosol] => ATP [cytosol] + CoA [cytosol] + ximenic acid [cytosol] | several | - | SLC27A2 | -
(No6) | 0.000231481 prot_P33121 [extracellular] + pmet_HMR_0345 [cytosol] => ATP [cytosol] + CoA [cytosol] + ximenic acid [cytosol] | several | - | ACSL1 | -
(No7) | 0.000231481 prot_Q9UKU0 [extracellular] + pmet_HMR_0345 [cytosol] => ATP [cytosol] + CoA [cytosol] + ximenic acid [cytosol] | several | - | ACSL6 | -
(No8) | 0.000231481 prot_Q9ULC5 [extracellular] + pmet_HMR_0345 [cytosol] => ATP [cytosol] + CoA [cytosol] + ximenic acid [cytosol] | several | - | ACSL5 | -
(No1) | 0.000231481 prot_O60488 [extracellular] + pmet_HMR_0349 [cytosol] => ATP [cytosol] + CoA [cytosol] + linolenate [cytosol] | several | - | ACSL4 | -
(No2) | 0.000231481 prot_Q96GR2 [extracellular] + pmet_HMR_0349 [cytosol] => ATP [cytosol] + CoA [cytosol] + linolenate [cytosol] | several | - | ACSBG1 | -
(No3) | 0.000231481 prot_O95573 [extracellular] + pmet_HMR_0349 [cytosol] => ATP [cytosol] + CoA [cytosol] + linolenate [cytosol] | several | - | ACSL3 | -
(No4) | 0.000231481 prot_Q5FVE4 [extracellular] + pmet_HMR_0349 [cytosol] => ATP [cytosol] + CoA [cytosol] + linolenate [cytosol] | several | - | ACSBG2 | -
(No5) | 0.000231481 prot_O14975 [extracellular] + pmet_HMR_0349 [cytosol] => ATP [cytosol] + CoA [cytosol] + linolenate [cytosol] | several | - | SLC27A2 | -
(No6) | 0.000231481 prot_P33121 [extracellular] + pmet_HMR_0349 [cytosol] => ATP [cytosol] + CoA [cytosol] + linolenate [cytosol] | several | - | ACSL1 | -
(No7) | 0.000231481 prot_Q9UKU0 [extracellular] + pmet_HMR_0349 [cytosol] => ATP [cytosol] + CoA [cytosol] + linolenate [cytosol] | several | - | ACSL6 | -
(No8) | 0.000231481 prot_Q9ULC5 [extracellular] + pmet_HMR_0349 [cytosol] => ATP [cytosol] + CoA [cytosol] + linolenate [cytosol] | several | - | ACSL5 | -
(No1) | 0.000231481 prot_O60488 [extracellular] + pmet_HMR_0353 [cytosol] => ATP [cytosol] + CoA [cytosol] + stearidonic acid [cytosol] | several | - | ACSL4 | -
(No2) | 0.000231481 prot_Q96GR2 [extracellular] + pmet_HMR_0353 [cytosol] => ATP [cytosol] + CoA [cytosol] + stearidonic acid [cytosol] | several | - | ACSBG1 | -
(No3) | 0.000231481 prot_O95573 [extracellular] + pmet_HMR_0353 [cytosol] => ATP [cytosol] + CoA [cytosol] + stearidonic acid [cytosol] | several | - | ACSL3 | -
(No4) | 0.000231481 prot_Q5FVE4 [extracellular] + pmet_HMR_0353 [cytosol] => ATP [cytosol] + CoA [cytosol] + stearidonic acid [cytosol] | several | - | ACSBG2 | -
(No5) | 0.000231481 prot_O14975 [extracellular] + pmet_HMR_0353 [cytosol] => ATP [cytosol] + CoA [cytosol] + stearidonic acid [cytosol] | several | - | SLC27A2 | -
(No6) | 0.000231481 prot_P33121 [extracellular] + pmet_HMR_0353 [cytosol] => ATP [cytosol] + CoA [cytosol] + stearidonic acid [cytosol] | several | - | ACSL1 | -
(No7) | 0.000231481 prot_Q9UKU0 [extracellular] + pmet_HMR_0353 [cytosol] => ATP [cytosol] + CoA [cytosol] + stearidonic acid [cytosol] | several | - | ACSL6 | -
(No8) | 0.000231481 prot_Q9ULC5 [extracellular] + pmet_HMR_0353 [cytosol] => ATP [cytosol] + CoA [cytosol] + stearidonic acid [cytosol] | several | - | ACSL5 | -
(No1) | 0.000231481 prot_O60488 [extracellular] + pmet_HMR_0357 [cytosol] => ATP [cytosol] + CoA [cytosol] + omega-3-arachidonic acid [cytosol] | several | - | ACSL4 | -
(No2) | 0.000231481 prot_Q96GR2 [extracellular] + pmet_HMR_0357 [cytosol] => ATP [cytosol] + CoA [cytosol] + omega-3-arachidonic acid [cytosol] | several | - | ACSBG1 | -
(No3) | 0.000231481 prot_O95573 [extracellular] + pmet_HMR_0357 [cytosol] => ATP [cytosol] + CoA [cytosol] + omega-3-arachidonic acid [cytosol] | several | - | ACSL3 | -
(No4) | 0.000231481 prot_Q5FVE4 [extracellular] + pmet_HMR_0357 [cytosol] => ATP [cytosol] + CoA [cytosol] + omega-3-arachidonic acid [cytosol] | several | - | ACSBG2 | -

Subsystem: Transport